Pathway: Biosynthesis of secondary metabolites - Campylobacter lari subsp. concheus LMG 11760 (part 1 of 2)
KEGG pathway cll01110
Organism: Campylobacter lari subsp. concheus LMG 11760 (Prokaryotes > Bacteria > Campylobacterota > Campylobacter)
Projected from a reference pathway through KEGG orthologs, so not all of it need apply to this organism.
Only part of this genome's gene assignments is listed here.
Class: Pathway map

Valine/isoleucine biosynthesis, pyruvate => valine / 2-oxobutanoate => isoleucine (module M00019, complete in this genome)
Step 1: Pyruvate <=> (S)-2-Acetolactate. (S)-2-Acetolactate + CO2 <=> 2 Pyruvate (R00226, EC 2.2.1.6). Catalysed by acetolactate synthase I/II/III large subunit: ilvI (CONCH_0829); acetolactate synthase I/III small subunit: ilvH (CONCH_0828).
Step 2: (S)-2-Acetolactate <=> 3-Hydroxy-3-methyl-2-oxobutanoic acid (R05071, EC 1.1.1.86). Catalysed by ketol-acid reductoisomerase: ilvC (CONCH_0900).
Step 3: 3-Hydroxy-3-methyl-2-oxobutanoic acid <=> (R)-2,3-Dihydroxy-3-methylbutanoate. (R)-2,3-Dihydroxy-3-methylbutanoate + NADP+ <=> 3-Hydroxy-3-methyl-2-oxobutanoic acid + NADPH + H+ (R04440, EC 1.1.1.86). Catalysed by ketol-acid reductoisomerase: ilvC.
* Alternative to steps 2-3: (S)-2-Acetolactate => (R)-2,3-Dihydroxy-3-methylbutanoate. (R)-2,3-Dihydroxy-3-methylbutanoate + NADP+ <=> (S)-2-Acetolactate + NADPH + H+ (R04439, EC 1.1.1.86). Catalysed by ketol-acid reductoisomerase: ilvC.
Step 4: (R)-2,3-Dihydroxy-3-methylbutanoate <=> 3-Methyl-2-oxobutanoic acid. (R)-2,3-Dihydroxy-3-methylbutanoate <=> 3-Methyl-2-oxobutanoic acid + H2O (R04441, EC 4.2.1.9). Catalysed by dihydroxy-acid dehydratase: ilvD (CONCH_1486).
Step 5: 3-Methyl-2-oxobutanoic acid <=> L-Valine. L-Valine + 2-Oxoglutarate <=> 3-Methyl-2-oxobutanoic acid + L-Glutamate (R01214, EC 2.6.1.42). Catalysed by branched-chain amino acid aminotransferase: ilvE (CONCH_1350).
Step 6: New starting compound: 2-Oxobutanoate <=> (S)-2-Aceto-2-hydroxybutanoate. Pyruvate + 2-Oxobutanoate <=> (S)-2-Aceto-2-hydroxybutanoate + CO2 (R08648, EC 2.2.1.6). Catalysed by acetolactate synthase I/II/III large subunit: ilvI; acetolactate synthase I/III small subunit: ilvH.
Step 7: (S)-2-Aceto-2-hydroxybutanoate <=> (R)-3-Hydroxy-3-methyl-2-oxopentanoate (R05069, EC 1.1.1.86). Catalysed by ketol-acid reductoisomerase: ilvC.
Step 8: (R)-3-Hydroxy-3-methyl-2-oxopentanoate <=> (R)-2,3-Dihydroxy-3-methylpentanoate. (R)-2,3-Dihydroxy-3-methylpentanoate + NADP+ <=> (R)-3-Hydroxy-3-methyl-2-oxopentanoate + NADPH + H+ (R05068, EC 1.1.1.86). Catalysed by ketol-acid reductoisomerase: ilvC.
Step 9: (R)-2,3-Dihydroxy-3-methylpentanoate <=> (S)-3-Methyl-2-oxopentanoic acid. (R)-2,3-Dihydroxy-3-methylpentanoate <=> (S)-3-Methyl-2-oxopentanoic acid + H2O (R05070, EC 4.2.1.9). Catalysed by dihydroxy-acid dehydratase: ilvD.
Step 10: (S)-3-Methyl-2-oxopentanoic acid <=> L-Isoleucine. L-Isoleucine + 2-Oxoglutarate <=> (S)-3-Methyl-2-oxopentanoic acid + L-Glutamate (R02199, EC 2.6.1.42). Catalysed by branched-chain amino acid aminotransferase: ilvE.

Histidine biosynthesis, PRPP => histidine (module M00026, complete in this genome)
Step 1: 5-Phospho-alpha-D-ribose 1-diphosphate <=> 1-(5-Phospho-D-ribosyl)-ATP. 1-(5-Phospho-D-ribosyl)-ATP + Diphosphate <=> ATP + 5-Phospho-alpha-D-ribose 1-diphosphate (R01071, EC 2.4.2.17). Catalysed by ATP phosphoribosyltransferase: hisG(L) (CONCH_0097).
Step 2: 1-(5-Phospho-D-ribosyl)-ATP <=> Phosphoribosyl-AMP. 1-(5-Phospho-D-ribosyl)-ATP + H2O <=> Phosphoribosyl-AMP + Diphosphate (R04035, EC 3.6.1.31). Catalysed by phosphoribosyl-AMP cyclohydrolase / phosphoribosyl-ATP pyrophosphohydrolase: hisIE (CONCH_0103).
Step 3: Phosphoribosyl-AMP <=> 5-(5-Phospho-D-ribosylaminoformimino)-1-(5-phosphoribosyl)-imidazole-4-carboxamide. Phosphoribosyl-AMP + H2O <=> 5-(5-Phospho-D-ribosylaminoformimino)-1-(5-phosphoribosyl)-imidazole-4-carboxamide (R04037, EC 3.5.4.19). Catalysed by phosphoribosyl-AMP cyclohydrolase / phosphoribosyl-ATP pyrophosphohydrolase: hisIE.
Step 4: 5-(5-Phospho-D-ribosylaminoformimino)-1-(5-phosphoribosyl)-imidazole-4-carboxamide <=> N-(5'-Phospho-D-1'-ribulosylformimino)-5-amino-1-(5''-phospho-D-ribosyl)-4-imidazolecarboxamide (R04640, EC 5.3.1.16). Catalysed by phosphoribosylformimino-5-aminoimidazole carboxamide ribotide isomerase: hisA (CONCH_0101).
Step 5: N-(5'-Phospho-D-1'-ribulosylformimino)-5-amino-1-(5''-phospho-D-ribosyl)-4-imidazolecarboxamide <=> D-erythro-1-(Imidazol-4-yl)glycerol 3-phosphate. N-(5'-Phospho-D-1'-ribulosylformimino)-5-amino-1-(5''-phospho-D-ribosyl)-4-imidazolecarboxamide + L-Glutamine <=> D-erythro-1-(Imidazol-4-yl)glycerol 3-phosphate + 1-(5'-Phosphoribosyl)-5-amino-4-imidazolecarboxamide + L-Glutamate (R04558, EC 4.3.2.10). Catalysed by imidazole glycerol-phosphate synthase subunit HisF: hisF (CONCH_0102), CONCH_1277; imidazole glycerol-phosphate synthase subunit HisH: hisH (CONCH_0100), CONCH_1278.
Step 6: D-erythro-1-(Imidazol-4-yl)glycerol 3-phosphate <=> 3-(Imidazol-4-yl)-2-oxopropyl phosphate. D-erythro-1-(Imidazol-4-yl)glycerol 3-phosphate <=> 3-(Imidazol-4-yl)-2-oxopropyl phosphate + H2O (R03457, EC 4.2.1.19). Catalysed by imidazoleglycerol-phosphate dehydratase / histidinol-phosphatase: hisBJ (CONCH_0099).
Step 7: 3-(Imidazol-4-yl)-2-oxopropyl phosphate <=> L-Histidinol phosphate. L-Histidinol phosphate + 2-Oxoglutarate <=> 3-(Imidazol-4-yl)-2-oxopropyl phosphate + L-Glutamate (R03243, EC 2.6.1.9). Catalysed by histidinol-phosphate aminotransferase: hisC (CONCH_1309).
Step 8: L-Histidinol phosphate <=> L-Histidinol. L-Histidinol phosphate + H2O <=> L-Histidinol + Orthophosphate (R03013, EC 3.1.3.15). Catalysed by imidazoleglycerol-phosphate dehydratase / histidinol-phosphatase: hisBJ.
Step 9: L-Histidinol <=> L-Histidinal. L-Histidinol + NAD+ <=> L-Histidinal + NADH + H+ (R03012, EC 1.1.1.23). Catalysed by histidinol dehydrogenase: hisD (CONCH_0098).
Step 10: L-Histidinal <=> L-Histidine. L-Histidinal + H2O + NAD+ <=> L-Histidine + NADH + H+ (R01163, EC 1.1.1.23). Catalysed by histidinol dehydrogenase: hisD.

Heme biosynthesis, plants and bacteria, glutamate => heme (module M00121, complete in this genome)
Step 1: L-Glutamate <=> L-Glutamyl-tRNA(Glu). tRNA(Glu) + L-Glutamate + ATP <=> L-Glutamyl-tRNA(Glu) + Diphosphate + AMP (R05578, EC 6.1.1.17). Catalysed by glutamyl-tRNA synthetase: gltX2 (CONCH_1246).
Step 2: L-Glutamyl-tRNA(Glu) <=> (S)-4-Amino-5-oxopentanoate. L-Glutamyl-tRNA(Glu) + NADPH + H+ <=> (S)-4-Amino-5-oxopentanoate + tRNA(Glu) + NADP+ (R04109, EC 1.2.1.70). Catalysed by glutamyl-tRNA reductase: hemA (CONCH_0784).
Step 3: (S)-4-Amino-5-oxopentanoate <=> 5-Aminolevulinate. 5-Aminolevulinate <=> (S)-4-Amino-5-oxopentanoate (R02272, EC 5.4.3.8). Catalysed by glutamate-1-semialdehyde 2,1-aminomutase: hemL (CONCH_0586).
Step 4: 5-Aminolevulinate <=> Porphobilinogen. 2 5-Aminolevulinate <=> Porphobilinogen + 2 H2O (R00036, EC 4.2.1.24). Catalysed by porphobilinogen synthase: hemB (CONCH_1083).
Step 5: Porphobilinogen <=> Hydroxymethylbilane. 4 Porphobilinogen + H2O <=> Hydroxymethylbilane + 4 Ammonia (R00084, EC 2.5.1.61). Catalysed by hydroxymethylbilane synthase: hemC (CONCH_0781).
Step 6: Hydroxymethylbilane <=> Uroporphyrinogen III. Hydroxymethylbilane <=> Uroporphyrinogen III + H2O (R03165, EC 4.2.1.75). Catalysed by uroporphyrinogen-III synthase: hemD (CONCH_1074).
Step 7: Uroporphyrinogen III <=> Coproporphyrinogen III. Uroporphyrinogen III <=> Coproporphyrinogen III + 4 CO2 (R03197, EC 4.1.1.37). Catalysed by uroporphyrinogen decarboxylase: hemE (CONCH_0534).
Step 8: Coproporphyrinogen III <=> Protoporphyrinogen IX. Coproporphyrinogen III + 2 S-Adenosyl-L-methionine <=> Protoporphyrinogen IX + 2 CO2 + 2 L-Methionine + 2 5'-Deoxyadenosine (R06895, EC 1.3.98.3). Catalysed by oxygen-independent coproporphyrinogen III oxidase: hemN2 (CONCH_1085).
Step 9: Protoporphyrinogen IX => Protoporphyrin. Protoporphyrinogen IX + 3 Acceptor <=> Protoporphyrin + 3 Reduced acceptor (R12605, EC 1.3.99.-). Catalysed by protoporphyrinogen IX oxidase: CONCH_1508.
Step 10: Protoporphyrin <=> Heme. Protoporphyrin + Fe2+ <=> Heme + 2 H+ (R00310, EC 4.98.1.1). Catalysed by protoporphyrin/coproporphyrin ferrochelatase: hemH (CONCH_1023).

Shikimate pathway, phosphoenolpyruvate + erythrose-4P => chorismate (module M00022, complete in this genome)
Step 1: Phosphoenolpyruvate + D-Erythrose 4-phosphate <=> 2-Dehydro-3-deoxy-D-arabino-heptonate 7-phosphate. Phosphoenolpyruvate + D-Erythrose 4-phosphate + H2O <=> 2-Dehydro-3-deoxy-D-arabino-heptonate 7-phosphate + Orthophosphate (R01826, EC 2.5.1.54). Catalysed by 3-deoxy-7-phosphoheptulonate synthase: aroG (CONCH_0943).
Step 2: 2-Dehydro-3-deoxy-D-arabino-heptonate 7-phosphate <=> 3-Dehydroquinate. 2-Dehydro-3-deoxy-D-arabino-heptonate 7-phosphate <=> 3-Dehydroquinate + Orthophosphate (R03083, EC 4.2.3.4). Catalysed by 3-dehydroquinate synthase: aroB (CONCH_0708).
Step 3: 3-Dehydroquinate <=> 3-Dehydroshikimate. 3-Dehydroquinate <=> 3-Dehydroshikimate + H2O (R03084, EC 4.2.1.10). Catalysed by 3-dehydroquinate dehydratase II: aroD (CONCH_0228).
Step 4: 3-Dehydroshikimate <=> Shikimate. Shikimate + NADP+ <=> 3-Dehydroshikimate + NADPH + H+ (R02413, EC 1.1.1.25). Catalysed by shikimate dehydrogenase: aroE (CONCH_0498).
Step 5: Shikimate <=> Shikimate 3-phosphate. ATP + Shikimate <=> ADP + Shikimate 3-phosphate (R02412, EC 2.7.1.71). Catalysed by shikimate kinase: aroK (CONCH_0540).
Step 6: Shikimate 3-phosphate <=> 5-O-(1-Carboxyvinyl)-3-phosphoshikimate. Phosphoenolpyruvate + Shikimate 3-phosphate <=> Orthophosphate + 5-O-(1-Carboxyvinyl)-3-phosphoshikimate (R03460, EC 2.5.1.19). Catalysed by 3-phosphoshikimate 1-carboxyvinyltransferase: aroA (CONCH_1152).
Step 7: 5-O-(1-Carboxyvinyl)-3-phosphoshikimate <=> Chorismate. 5-O-(1-Carboxyvinyl)-3-phosphoshikimate <=> Chorismate + Orthophosphate (R01714, EC 4.2.3.5). Catalysed by chorismate synthase: aroC (CONCH_1436).

Threonine biosynthesis, aspartate => homoserine => threonine (module M00018, complete in this genome)
Step 1: L-Aspartate <=> 4-Phospho-L-aspartate. ATP + L-Aspartate <=> ADP + 4-Phospho-L-aspartate (R00480, EC 2.7.2.4). Catalysed by aspartate kinase: lysC (CONCH_0678).
Step 2: 4-Phospho-L-aspartate <=> L-Aspartate 4-semialdehyde. L-Aspartate 4-semialdehyde + Orthophosphate + NADP+ <=> 4-Phospho-L-aspartate + NADPH + H+ (R02291, EC 1.2.1.11). Catalysed by aspartate-semialdehyde dehydrogenase: asd (CONCH_0532).
Step 3: L-Aspartate 4-semialdehyde <=> L-Homoserine. L-Homoserine + NAD+ <=> L-Aspartate 4-semialdehyde + NADH + H+ (R01773, EC 1.1.1.3). Catalysed by homoserine dehydrogenase: hom (CONCH_1360). Alternatively: L-Homoserine + NADP+ <=> L-Aspartate 4-semialdehyde + NADPH + H+ (R01775, EC 1.1.1.3). Catalysed by homoserine dehydrogenase: hom.
Step 4: L-Homoserine <=> O-Phospho-L-homoserine. ATP + L-Homoserine <=> ADP + O-Phospho-L-homoserine (R01771, EC 2.7.1.39). Catalysed by homoserine kinase: thrB (CONCH_0217).
Step 5: O-Phospho-L-homoserine <=> L-Threonine. O-Phospho-L-homoserine + H2O <=> L-Threonine + Orthophosphate (R01466, EC 4.2.3.1). Catalysed by threonine synthase: thrC (CONCH_0852).

Cysteine biosynthesis, serine => cysteine (module M00021, complete in this genome)
Step 1: L-Serine <=> O-Acetyl-L-serine. L-Serine + Acetyl-CoA <=> O-Acetyl-L-serine + CoA (R00586, EC 2.3.1.30). Catalysed by serine O-acetyltransferase: CONCH_0312, cysE (CONCH_0761).
Step 2: O-Acetyl-L-serine + Hydrogen sulfide <=> L-Cysteine. O-Acetyl-L-serine + Hydrogen sulfide <=> L-Cysteine + Acetate (R00897, EC 2.5.1.47). Catalysed by cysteine synthase: cysK (CONCH_1185).

Riboflavin biosynthesis, plants and bacteria, GTP => riboflavin/FMN/FAD (module M00125, partly present)
Step 1: GTP <=> 2,5-Diamino-6-(5-phospho-D-ribosylamino)pyrimidin-4(3H)-one. GTP + 4 H2O <=> Formate + 2,5-Diamino-6-(5-phospho-D-ribosylamino)pyrimidin-4(3H)-one + 2 Orthophosphate (R00425, EC 3.5.4.25). Catalysed by GTP cyclohydrolase II: ribA (CONCH_1082); 3,4-dihydroxy 2-butanone 4-phosphate synthase / GTP cyclohydrolase II: ribAB (CONCH_0613).
Step 2: 2,5-Diamino-6-(5-phospho-D-ribosylamino)pyrimidin-4(3H)-one <=> 5-Amino-6-(5'-phosphoribosylamino)uracil. 2,5-Diamino-6-(5-phospho-D-ribosylamino)pyrimidin-4(3H)-one + H2O <=> 5-Amino-6-(5'-phosphoribosylamino)uracil + Ammonia (R03459, EC 3.5.4.26). Catalysed by diaminohydroxyphosphoribosylaminopyrimidine deaminase / 5-amino-6-(5-phosphoribosylamino)uracil reductase: ribD (CONCH_0225).
Step 3: 5-Amino-6-(5'-phosphoribosylamino)uracil <=> 5-Amino-6-(5'-phospho-D-ribitylamino)uracil. 5-Amino-6-(5'-phospho-D-ribitylamino)uracil + NADP+ <=> 5-Amino-6-(5'-phosphoribosylamino)uracil + NADPH + H+ (R03458, EC 1.1.1.193). Catalysed by diaminohydroxyphosphoribosylaminopyrimidine deaminase / 5-amino-6-(5-phosphoribosylamino)uracil reductase: ribD.
Step 4: 5-Amino-6-(5'-phospho-D-ribitylamino)uracil <=> 5-Amino-6-(1-D-ribitylamino)uracil. Reaction R07280.
Step 5: New starting compound: D-Ribulose 5-phosphate <=> L-3,4-Dihydroxybutan-2-one 4-phosphate. D-Ribulose 5-phosphate <=> L-3,4-Dihydroxybutan-2-one 4-phosphate + Formate (R07281, EC 4.1.99.12). Catalysed by 3,4-dihydroxy 2-butanone 4-phosphate synthase / GTP cyclohydrolase II: ribAB.
Step 6: 5-Amino-6-(1-D-ribitylamino)uracil + L-3,4-Dihydroxybutan-2-one 4-phosphate <=> 6,7-Dimethyl-8-(D-ribityl)lumazine. 5-Amino-6-(1-D-ribitylamino)uracil + L-3,4-Dihydroxybutan-2-one 4-phosphate <=> 6,7-Dimethyl-8-(D-ribityl)lumazine + 2 H2O + Orthophosphate (R04457, EC 2.5.1.78). Catalysed by 6,7-dimethyl-8-ribityllumazine synthase: ribH (CONCH_0545).
Step 7: 6,7-Dimethyl-8-(D-ribityl)lumazine <=> Riboflavin. 2 6,7-Dimethyl-8-(D-ribityl)lumazine <=> Riboflavin + 5-Amino-6-(1-D-ribitylamino)uracil (R00066, EC 2.5.1.9). Catalysed by riboflavin synthase: ribE (CONCH_1053).
Step 8: Riboflavin <=> FMN. ATP + Riboflavin <=> ADP + FMN (R00549, EC 2.7.1.26). Catalysed by riboflavin kinase / FMN adenylyltransferase: ribF (CONCH_0684).
Step 9: FMN <=> FAD. ATP + FMN <=> Diphosphate + FAD (R00161, EC 2.7.7.2). Catalysed by riboflavin kinase / FMN adenylyltransferase: ribF.

C5 isoprenoid biosynthesis, non-mevalonate pathway (module M00096, partly present)
Step 1: D-Glyceraldehyde 3-phosphate + Pyruvate <=> 1-Deoxy-D-xylulose 5-phosphate. Pyruvate + D-Glyceraldehyde 3-phosphate <=> 1-Deoxy-D-xylulose 5-phosphate + CO2 (R05636, EC 2.2.1.7). Catalysed by 1-deoxy-D-xylulose-5-phosphate synthase: dxs (CONCH_1305).
Step 2: 1-Deoxy-D-xylulose 5-phosphate <=> 2-C-Methyl-D-erythritol 4-phosphate. 2-C-Methyl-D-erythritol 4-phosphate + NADP+ <=> 1-Deoxy-D-xylulose 5-phosphate + NADPH + H+ (R05688, EC 1.1.1.267). Catalysed by 1-deoxy-D-xylulose-5-phosphate reductoisomerase: dxr (CONCH_1479).
Step 3: 2-C-Methyl-D-erythritol 4-phosphate <=> 4-(Cytidine 5'-diphospho)-2-C-methyl-D-erythritol. 2-C-Methyl-D-erythritol 4-phosphate + CTP <=> 4-(Cytidine 5'-diphospho)-2-C-methyl-D-erythritol + Diphosphate (R05633, EC 2.7.7.60). Catalysed by 2-C-methyl-D-erythritol 4-phosphate cytidylyltransferase / 2-C-methyl-D-erythritol 2,4-cyclodiphosphate synthase: ispDF (CONCH_0247).
Step 4: 4-(Cytidine 5'-diphospho)-2-C-methyl-D-erythritol <=> 2-Phospho-4-(cytidine 5'-diphospho)-2-C-methyl-D-erythritol. 4-(Cytidine 5'-diphospho)-2-C-methyl-D-erythritol + ATP <=> 2-Phospho-4-(cytidine 5'-diphospho)-2-C-methyl-D-erythritol + ADP (R05634, EC 2.7.1.148). Catalysed by 4-diphosphocytidyl-2-C-methyl-D-erythritol kinase: ispE (CONCH_1013).
Step 5: 2-Phospho-4-(cytidine 5'-diphospho)-2-C-methyl-D-erythritol <=> 2-C-Methyl-D-erythritol 2,4-cyclodiphosphate. 2-Phospho-4-(cytidine 5'-diphospho)-2-C-methyl-D-erythritol <=> 2-C-Methyl-D-erythritol 2,4-cyclodiphosphate + CMP (R05637, EC 4.6.1.12). Catalysed by 2-C-methyl-D-erythritol 4-phosphate cytidylyltransferase / 2-C-methyl-D-erythritol 2,4-cyclodiphosphate synthase: ispDF.
Step 6: 2-C-Methyl-D-erythritol 2,4-cyclodiphosphate <=> 1-Hydroxy-2-methyl-2-butenyl 4-diphosphate. 2-C-Methyl-D-erythritol 2,4-cyclodiphosphate + 2 Reduced ferredoxin <=> 1-Hydroxy-2-methyl-2-butenyl 4-diphosphate + H2O + 2 Oxidized ferredoxin (R08689, EC 1.17.7.1). Catalysed by (E)-4-hydroxy-3-methylbut-2-enyl-diphosphate synthase: ispG (CONCH_1140). Alternatively: 1-Hydroxy-2-methyl-2-butenyl 4-diphosphate + H2O + Oxidized flavodoxin <=> 2-C-Methyl-D-erythritol 2,4-cyclodiphosphate + Reduced flavodoxin (R10859, EC 1.17.7.3). Catalysed by (E)-4-hydroxy-3-methylbut-2-enyl-diphosphate synthase: ispG.
Step 7: 1-Hydroxy-2-methyl-2-butenyl 4-diphosphate <=> Isopentenyl diphosphate. 1-Hydroxy-2-methyl-2-butenyl 4-diphosphate + 2 Reduced ferredoxin + 2 H+ <=> Isopentenyl diphosphate + 2 Oxidized ferredoxin + H2O (R05884, EC 1.17.7.4). Catalysed by 4-hydroxy-3-methylbut-2-en-1-yl diphosphate reductase: ispH (CONCH_1151).
Step 8: Isopentenyl diphosphate <=> Dimethylallyl diphosphate. Reaction R01123.

Lysine biosynthesis, DAP aminotransferase pathway, aspartate => lysine (module M00527, partly present)
Step 1: L-Aspartate <=> 4-Phospho-L-aspartate. Reaction R00480 (lysC), as in step 1 of module M00018.
Step 2: 4-Phospho-L-aspartate <=> L-Aspartate 4-semialdehyde. Reaction R02291 (asd), as in step 2 of module M00018.
Step 3: L-Aspartate 4-semialdehyde <=> (2S,4S)-4-Hydroxy-2,3,4,5-tetrahydrodipicolinate. L-Aspartate 4-semialdehyde + Pyruvate <=> (2S,4S)-4-Hydroxy-2,3,4,5-tetrahydrodipicolinate + H2O (R10147, EC 4.3.3.7). Catalysed by 4-hydroxy-tetrahydrodipicolinate synthase: dapA (CONCH_0635).
Step 4: (2S,4S)-4-Hydroxy-2,3,4,5-tetrahydrodipicolinate <=> 2,3,4,5-Tetrahydrodipicolinate. 2,3,4,5-Tetrahydrodipicolinate + NAD+ + H2O <=> (2S,4S)-4-Hydroxy-2,3,4,5-tetrahydrodipicolinate + NADH + H+ (R04198, EC 1.17.1.8). Catalysed by 4-hydroxy-tetrahydrodipicolinate reductase: dapB (CONCH_1355). Alternatively: 2,3,4,5-Tetrahydrodipicolinate + NADP+ + H2O <=> (2S,4S)-4-Hydroxy-2,3,4,5-tetrahydrodipicolinate + NADPH + H+ (R04199, EC 1.17.1.8). Catalysed by 4-hydroxy-tetrahydrodipicolinate reductase: dapB.
Step 5: 2,3,4,5-Tetrahydrodipicolinate <=> LL-2,6-Diaminoheptanedioate. Reaction R07613.
Step 6: LL-2,6-Diaminoheptanedioate <=> meso-2,6-Diaminoheptanedioate (R02735, EC 5.1.1.7). Catalysed by diaminopimelate epimerase: dapF (CONCH_0053).
Step 7: meso-2,6-Diaminoheptanedioate <=> L-Lysine. meso-2,6-Diaminoheptanedioate <=> L-Lysine + CO2 (R00451, EC 4.1.1.20). Catalysed by diaminopimelate decarboxylase: lysA (CONCH_1312).

Ornithine-ammonia cycle (module M00978, partly present)
Step 1: Ammonia <=> L-Glutamine. ATP + L-Glutamate + Ammonia <=> ADP + Orthophosphate + L-Glutamine (R00253, EC 6.3.1.2). Catalysed by glutamine synthetase: glnA (CONCH_0960).
Step 2: L-Glutamine <=> Carbamoyl phosphate. 2 ATP + L-Glutamine + HCO3- + H2O <=> 2 ADP + Orthophosphate + L-Glutamate + Carbamoyl phosphate (R00575, EC 6.3.5.5). Catalysed by carbamoyl-phosphate synthase large subunit: CONCH_0305, carB (CONCH_1340); carbamoyl-phosphate synthase small subunit: carA (CONCH_0372).
Step 3: Carbamoyl phosphate <=> L-Citrulline. Carbamoyl phosphate + L-Ornithine <=> Orthophosphate + L-Citrulline (R01398, EC 2.1.3.3). Catalysed by ornithine carbamoyltransferase: argF (CONCH_0599).
Step 4: L-Citrulline <=> N-(L-Arginino)succinate. ATP + L-Citrulline + L-Aspartate <=> AMP + Diphosphate + N-(L-Arginino)succinate (R01954, EC 6.3.4.5). Catalysed by argininosuccinate synthase: argG (CONCH_0768).
Step 5: N-(L-Arginino)succinate <=> L-Arginine. N-(L-Arginino)succinate <=> Fumarate + L-Arginine (R01086, EC 4.3.2.1). Catalysed by argininosuccinate lyase: argH (CONCH_0277).
Step 6: L-Arginine <=> CO2 + Ammonia. Reaction R13308.

C10-C20 isoprenoid biosynthesis, bacteria (module M00364, partly present)
Step 1: Dimethylallyl diphosphate + Isopentenyl diphosphate <=> Geranyl diphosphate. Dimethylallyl diphosphate + Isopentenyl diphosphate <=> Diphosphate + Geranyl diphosphate (R01658, EC 2.5.1.1). Catalysed by geranylgeranyl diphosphate synthase, type II: ispA (CONCH_0111).
Step 2: Geranyl diphosphate + Isopentenyl diphosphate <=> trans,trans-Farnesyl diphosphate. Geranyl diphosphate + Isopentenyl diphosphate <=> Diphosphate + trans,trans-Farnesyl diphosphate (R02003, EC 2.5.1.10). Catalysed by geranylgeranyl diphosphate synthase, type II: ispA.
Step 3: trans,trans-Farnesyl diphosphate + Isopentenyl diphosphate <=> Geranylgeranyl diphosphate. trans,trans-Farnesyl diphosphate + Isopentenyl diphosphate <=> Diphosphate + Geranylgeranyl diphosphate (R02061, EC 2.5.1.29). Catalysed by geranylgeranyl diphosphate synthase, type II: ispA.

Further reactions
* trans-Anhydromevalonate 5-phosphate <=> Isopentenyl phosphate. trans-Anhydromevalonate 5-phosphate <=> Isopentenyl phosphate + CO2 (R12895, EC 4.1.1.126). Catalysed by flavin prenyltransferase: ubiX (CONCH_0756).
* 2-Phosphoglycolate <=> Glycolate. 2-Phosphoglycolate + H2O <=> Glycolate + Orthophosphate (R01334, EC 3.1.3.18). Catalysed by phosphoglycolate phosphatase: CONCH_0389, CONCH_0788.
* Glycolate + Oxygen <=> Glyoxylate + Hydrogen peroxide (R00475, EC 1.1.3.15). Catalysed by glycolate dehydrogenase FAD-linked subunit: CONCH_1179; glycolate dehydrogenase iron-sulfur subunit: CONCH_1086.
* Hydrogen peroxide <=> Oxygen. 2 Hydrogen peroxide <=> Oxygen + 2 H2O (R00009, EC 1.11.1.6). Catalysed by catalase: katA (CONCH_0275), CONCH_1341.
* Glycine <=> L-Serine. 5,10-Methylenetetrahydrofolate + Glycine + H2O <=> Tetrahydrofolate + L-Serine (R00945, EC 2.1.2.1). Catalysed by glycine hydroxymethyltransferase: glyA (CONCH_0495).
* Demethylmenaquinol <=> Menaquinol. Demethylmenaquinol + S-Adenosyl-L-methionine <=> Menaquinol + S-Adenosyl-L-homocysteine (R09736, EC 2.1.1.163). Catalysed by demethylmenaquinone methyltransferase / 2-methoxy-6-polyprenyl-1,4-benzoquinol methylase: ubiE (CONCH_1302).
* 4-Hydroxybenzoate + all-trans-Polyprenyl diphosphate <=> 4-Hydroxy-3-polyprenylbenzoate. all-trans-Polyprenyl diphosphate + 4-Hydroxybenzoate <=> 4-Hydroxy-3-polyprenylbenzoate + Diphosphate (R05000, EC 2.5.1.39). Catalysed by 4-hydroxybenzoate polyprenyltransferase: ubiA (CONCH_1375).
* 4-Hydroxy-3-polyprenylbenzoate <=> 2-Polyprenylphenol. 2-Polyprenylphenol + CO2 <=> 4-Hydroxy-3-polyprenylbenzoate (R04985, EC 4.1.1.98). Catalysed by 4-hydroxy-3-polyprenylbenzoate decarboxylase: menA (CONCH_0780); flavin prenyltransferase: ubiX.
* 2-Methoxy-6-all-trans-polyprenyl-1,4-benzoquinol <=> 5-Methoxy-2-methyl-3-(all-trans-polyprenyl)benzene-1,4-diol. S-Adenosyl-L-methionine + 2-Methoxy-6-all-trans-polyprenyl-1,4-benzoquinol <=> S-Adenosyl-L-homocysteine + 5-Methoxy-2-methyl-3-(all-trans-polyprenyl)benzene-1,4-diol (R09737, EC 2.1.1.201). Catalysed by demethylmenaquinone methyltransferase / 2-methoxy-6-polyprenyl-1,4-benzoquinol methylase: ubiE.
* D-Mannose 6-phosphate <=> D-Mannose 1-phosphate (R01818, EC 5.4.2.8). Catalysed by phosphomannomutase / phosphoglucomutase: CONCH_0259.
* Anthraniloyl-CoA <=> 2-Methylquinolin-4-ol. Anthraniloyl-CoA + 2 Malonyl-CoA <=> 2-Methylquinolin-4-ol + 3 CO2 + 3 CoA (R12049, EC 2.3.1.-). Catalysed by acyl carrier protein: acpP1 (CONCH_0288), acpP2 (CONCH_1255), acpP3 (CONCH_1259).
* Indoleglycerol phosphate <=> Indole. Indoleglycerol phosphate <=> Indole + D-Glyceraldehyde 3-phosphate (R02340, EC 4.2.1.20). Catalysed by tryptophan synthase beta chain: trpB (CONCH_1296).
* L-Methionine <=> S-Adenosyl-L-methionine. Orthophosphate + Diphosphate + S-Adenosyl-L-methionine <=> ATP + L-Methionine + H2O (R00177, EC 2.5.1.6). Catalysed by S-adenosylmethionine synthetase: metK (CONCH_1005).
* (S)-Malate <=> Oxaloacetate. (S)-Malate + NAD+ <=> Oxaloacetate + NADH + H+ (R00342, EC 1.1.1.37). Catalysed by malate dehydrogenase: mdh (CONCH_0834).
* 1-(2-Carboxyphenylamino)-1-deoxy-D-ribulose 5-phosphate <=> Indoleglycerol phosphate. 1-(2-Carboxyphenylamino)-1-deoxy-D-ribulose 5-phosphate <=> Indoleglycerol phosphate + CO2 + H2O (R03508, EC 4.1.1.48). Catalysed by indole-3-glycerol phosphate synthase: CONCH_0878.
* Indoleglycerol phosphate <=> L-Tryptophan. L-Serine + Indoleglycerol phosphate <=> L-Tryptophan + D-Glyceraldehyde 3-phosphate + H2O (R02722, EC 4.2.1.20). Catalysed by tryptophan synthase beta chain: trpB.
* Chorismate <=> Prephenate (R01715, EC 5.4.99.5). Catalysed by chorismate mutase / prephenate dehydratase: pheA (CONCH_1310).
* Prephenate <=> Phenylpyruvate. Prephenate <=> Phenylpyruvate + H2O + CO2 (R01373, EC 4.2.1.51). Catalysed by chorismate mutase / prephenate dehydratase: pheA.
* Phenylpyruvate <=> L-Phenylalanine. L-Phenylalanine + 2-Oxoglutarate <=> Phenylpyruvate + L-Glutamate (R00694, EC 2.6.1.1, 2.6.1.9). Catalysed by aspartate aminotransferase: aspB (CONCH_0590); histidinol-phosphate aminotransferase: hisC.
* 3-Methyl-2-oxobutanoic acid + Acetyl-CoA <=> alpha-Isopropylmalate. alpha-Isopropylmalate + CoA <=> Acetyl-CoA + 3-Methyl-2-oxobutanoic acid + H2O (R01213, EC 2.3.3.13). Catalysed by 2-isopropylmalate synthase: CONCH_0782.
* L-Arogenate <=> L-Phenylalanine. L-Arogenate <=> L-Phenylalanine + H2O + CO2 (R00691, EC 4.2.1.51). Catalysed by chorismate mutase / prephenate dehydratase: pheA.
